# Peptidoglycan biosynthesis - Chlamydia trachomatis L2b/UCH-2
KEGG pathway ctru00550
Organism: Chlamydia trachomatis L2b/UCH-2 (Prokaryotes > Bacteria > Chlamydiota > Chlamydia)
The steps and any description are KEGG's general ones. This genome's genes are matched to them by orthology.
Class: Metabolism > Glycan biosynthesis and metabolism

[Reactions]
* UDP-N-acetyl-alpha-D-glucosamine => UDP-N-acetyl-3-(1-carboxyvinyl)-D-glucosamine. Phosphoenolpyruvate + UDP-N-acetyl-alpha-D-glucosamine <=> UDP-N-acetyl-3-(1-carboxyvinyl)-D-glucosamine + Orthophosphate (R00660, EC 2.5.1.7). Catalysed by UDP-N-acetylglucosamine 1-carboxyvinyltransferase: L2BUCH2_00474.
* UDP-N-acetyl-3-(1-carboxyvinyl)-D-glucosamine => UDP-N-acetylmuramate. UDP-N-acetylmuramate + NAD+ <=> UDP-N-acetyl-3-(1-carboxyvinyl)-D-glucosamine + NADH + H+ (R03191, EC 1.3.1.98). Catalysed by UDP-N-acetylmuramate dehydrogenase: L2BUCH2_00884.
* UDP-N-acetylmuramoyl-L-alanine => UDP-N-acetylmuramoyl-L-alanyl-D-glutamate. ATP + UDP-N-acetylmuramoyl-L-alanine + D-Glutamate <=> ADP + Orthophosphate + UDP-N-acetylmuramoyl-L-alanyl-D-glutamate (R02783, EC 6.3.2.9). Catalysed by UDP-N-acetylmuramoylalanine--D-glutamate ligase: L2BUCH2_00806.
* UDP-N-acetylmuramoyl-L-alanyl-gamma-D-glutamyl-L-lysine + D-Alanyl-D-alanine => UDPMurNAc(oyl-L-Ala-D-gamma-Glu-L-Lys-D-Ala-D-Ala). ATP + UDP-N-acetylmuramoyl-L-alanyl-gamma-D-glutamyl-L-lysine + D-Alanyl-D-alanine <=> ADP + Orthophosphate + UDPMurNAc(oyl-L-Ala-D-gamma-Glu-L-Lys-D-Ala-D-Ala) (R04573, EC 6.3.2.10). Catalysed by UDP-N-acetylmuramoyl-tripeptide--D-alanyl-D-alanine ligase: L2BUCH2_00804.
* UDPMurNAc(oyl-L-Ala-D-gamma-Glu-L-Lys-D-Ala-D-Ala) + di-trans,poly-cis-Undecaprenyl phosphate => MurAc(oyl-L-Ala-D-gamma-Glu-L-Lys-D-Ala-D-Ala)-diphospho-undecaprenol. UDPMurNAc(oyl-L-Ala-D-gamma-Glu-L-Lys-D-Ala-D-Ala) + di-trans,poly-cis-Undecaprenyl phosphate <=> UMP + MurAc(oyl-L-Ala-D-gamma-Glu-L-Lys-D-Ala-D-Ala)-diphospho-undecaprenol (R05629, EC 2.7.8.13). Catalysed by phospho-N-acetylmuramoyl-pentapeptide-transferase: L2BUCH2_00805.
* MurAc(oyl-L-Ala-D-gamma-Glu-L-Lys-D-Ala-D-Ala)-diphospho-undecaprenol => Undecaprenyl-diphospho-N-acetylmuramoyl-(N-acetylglucosamine)-L-alanyl-gamma-D-glutamyl-L-lysyl-D-alanyl-D-alanine. MurAc(oyl-L-Ala-D-gamma-Glu-L-Lys-D-Ala-D-Ala)-diphospho-undecaprenol + UDP-N-acetyl-alpha-D-glucosamine <=> Undecaprenyl-diphospho-N-acetylmuramoyl-(N-acetylglucosamine)-L-alanyl-gamma-D-glutamyl-L-lysyl-D-alanyl-D-alanine + UDP (R05662, EC 2.4.1.227). Catalysed by UDP-N-acetylglucosamine--N-acetylmuramyl-(pentapeptide) pyrophosphoryl-undecaprenol N-acetylglucosamine transferase: L2BUCH2_00809.
* UDP-N-acetylmuramoyl-L-alanyl-D-glutamate => UDP-N-acetylmuramoyl-L-alanyl-gamma-D-glutamyl-meso-2,6-diaminopimelate. ATP + UDP-N-acetylmuramoyl-L-alanyl-D-glutamate + meso-2,6-Diaminoheptanedioate <=> ADP + Orthophosphate + UDP-N-acetylmuramoyl-L-alanyl-gamma-D-glutamyl-meso-2,6-diaminopimelate (R02788, EC 6.3.2.13). Catalysed by UDP-N-acetylmuramoyl-L-alanyl-D-glutamate--2,6-diaminopimelate ligase: L2BUCH2_00274.
* UDP-N-acetylmuramoyl-L-alanyl-gamma-D-glutamyl-meso-2,6-diaminopimelate + D-Alanyl-D-alanine => UDP-N-acetylmuramoyl-L-alanyl-D-glutamyl-6-carboxy-L-lysyl-D-alanyl-D-alanine. ATP + UDP-N-acetylmuramoyl-L-alanyl-gamma-D-glutamyl-meso-2,6-diaminopimelate + D-Alanyl-D-alanine <=> ADP + Orthophosphate + UDP-N-acetylmuramoyl-L-alanyl-D-glutamyl-6-carboxy-L-lysyl-D-alanyl-D-alanine (R04617, EC 6.3.2.10). Catalysed by UDP-N-acetylmuramoyl-tripeptide--D-alanyl-D-alanine ligase: L2BUCH2_00804.
* UDP-N-acetylmuramoyl-L-alanyl-D-glutamyl-6-carboxy-L-lysyl-D-alanyl-D-alanine + di-trans,poly-cis-Undecaprenyl phosphate => Undecaprenyl-diphospho-N-acetylmuramoyl-L-alanyl-D-glutamyl-meso-2,6-diaminopimeloyl-D-alanyl-D-alanine. UDP-N-acetylmuramoyl-L-alanyl-D-glutamyl-6-carboxy-L-lysyl-D-alanyl-D-alanine + di-trans,poly-cis-Undecaprenyl phosphate <=> UMP + Undecaprenyl-diphospho-N-acetylmuramoyl-L-alanyl-D-glutamyl-meso-2,6-diaminopimeloyl-D-alanyl-D-alanine (R05630, EC 2.7.8.13). Catalysed by phospho-N-acetylmuramoyl-pentapeptide-transferase: L2BUCH2_00805.
* Undecaprenyl-diphospho-N-acetylmuramoyl-L-alanyl-D-glutamyl-meso-2,6-diaminopimeloyl-D-alanyl-D-alanine => Undecaprenyl-diphospho-N-acetylmuramoyl-(N-acetylglucosamine)-L-alanyl-D-glutamyl-meso-2,6-diaminopimeloyl-D-alanyl-D-alanine. Undecaprenyl-diphospho-N-acetylmuramoyl-L-alanyl-D-glutamyl-meso-2,6-diaminopimeloyl-D-alanyl-D-alanine + UDP-N-acetyl-alpha-D-glucosamine <=> Undecaprenyl-diphospho-N-acetylmuramoyl-(N-acetylglucosamine)-L-alanyl-D-glutamyl-meso-2,6-diaminopimeloyl-D-alanyl-D-alanine + UDP (R05032, EC 2.4.1.227). Catalysed by UDP-N-acetylglucosamine--N-acetylmuramyl-(pentapeptide) pyrophosphoryl-undecaprenol N-acetylglucosamine transferase: L2BUCH2_00809.
* UDP-N-acetyl-3-(1-carboxyvinyl)-D-glucosamine => UDP-N-acetylmuramate. UDP-N-acetylmuramate + NADP+ <=> UDP-N-acetyl-3-(1-carboxyvinyl)-D-glucosamine + NADPH + H+ (R03192, EC 1.3.1.98). Catalysed by UDP-N-acetylmuramate dehydrogenase: L2BUCH2_00884.
* D-Alanine <=> D-Alanyl-D-alanine. ATP + 2 D-Alanine <=> ADP + Orthophosphate + D-Alanyl-D-alanine (R01150, EC 6.3.2.4). Catalysed by D-alanine-D-alanine ligase: L2BUCH2_00810.
* trans,trans-Farnesyl diphosphate => di-trans,poly-cis-Undecaprenyl diphosphate. trans,trans-Farnesyl diphosphate + 8 Isopentenyl diphosphate <=> di-trans,poly-cis-Undecaprenyl diphosphate + 8 Diphosphate (R06447, EC 2.5.1.31). Catalysed by undecaprenyl diphosphate synthase: L2BUCH2_00469.

[Other genes on the map]
* L2BUCH2_00275: peptidoglycan synthase FtsI [K03587; EC 3.4.16.4]
* L2BUCH2_00578: D-alanyl-D-alanine carboxypeptidase fraction C [K07258; EC 3.4.16.4]
